Pyruvate metabolism in Paracoccus denitrificans
Subsystem of Paracoccus_denitrificans_strain_DSM_413_SEED_model (Riemer1818/cattlelyst_models_2021), a genome-scale metabolic model of Paracoccus denitrificans. It holds 11 reactions and 19 genes.
The model file names no subsystems; reactions are grouped by the subsystem or pathway that their identifiers have in BiGG, VMH, KEGG or MetaCyc, so a group may be only a fragment of its pathway.

1. (S)-Lactate:ferricytochrome-c 2-oxidoreductase, EC 1.1.2.3
   2 Cytochrome c3+ + L-Lactate ⇌ Pyruvate + 2 H+ + 2 Cytochrome c2+  (cytosol_0)
   Genes: fig|266.10.peg.685 or fig|266.10.peg.702 or fig|266.10.peg.1044 or fig|266.10.peg.4847

2. Lactate ferricytochrome c 2 oxidoreductase, EC 1.1.2.4
   2 Cytochrome c3+ + D-Lactate ⇌ Pyruvate + 2 H+ + 2 Cytochrome c2+  (cytosol_0)
   Genes: fig|266.10.peg.3771

3. Pyruvaldehyde:NAD+ oxidoreductase, EC 1.2.1.22, 1.2.1.23, 1.2.1.3
   H2O + NAD + 2-Oxopropanal ⇌ NADH + Pyruvate + 2 H+  (cytosol_0)
   Genes: fig|266.10.peg.4014 or fig|266.10.peg.4858 or fig|266.10.peg.250 or fig|266.10.peg.4652 or fig|266.10.peg.3570

4. Lactate NAD plus oxidoreductase, EC 1.1.1.28
   NAD + D-Lactate ⇌ NADH + Pyruvate + H+  (cytosol_0)
   Genes: fig|266.10.peg.3771 or fig|266.10.peg.3771

5. ATP pyruvate phosphate phosphotransferase, EC 2.7.9.1
   ATP + Phosphate + Pyruvate ⇌ PPi + AMP + Phosphoenolpyruvate + 2 H+  (cytosol_0)
   Genes: fig|266.10.peg.1200

6. Lactaldehyde NAD plus 2 oxidoreductase, EC 1.2.1.23
   H2O + NAD + D-Lactaldehyde ⇌ NADH + 2 H+ + D-Lactate  (cytosol_0)
   Genes: fig|266.10.peg.3570 or fig|266.10.peg.250 or fig|266.10.peg.4858 or fig|266.10.peg.4652 or fig|266.10.peg.4014

7. S lactate acetaldehyde lyase formate forming, EC 4.1.2.36
   L-Lactate ⇌ Formate + Acetaldehyde  (cytosol_0)
   Genes: fig|266.10.peg.1968

8. S Lactoylglutathione hydrolase, EC 3.1.2.6
   H2O + (R)-S-Lactoylglutathione → GSH + H+ + D-Lactate  (cytosol_0)
   Genes: fig|266.10.peg.3814

9. S Lactoylglutathione methylglyoxal lyase isomerizing, EC 4.4.1.5
   (R)-S-Lactoylglutathione ⇌ GSH + 2-Oxopropanal  (cytosol_0)
   Genes: fig|266.10.peg.4403 or fig|266.10.peg.4812

10. acetyl CoA glyoxylate C acetyltransferase thioester hydrolysing carboxymethyl forming, EC 2.3.3.9, 4.1.3.2
   H2O + Acetyl-CoA + Glyoxalate → CoA + H+ + L-Malate  (cytosol_0)
   Genes: fig|266.10.peg.1876 or fig|266.10.peg.2135

11. (S)-Malate:NADP+ oxidoreductase(oxaloacetate-decarboxylating), EC 1.1.1.40
   NADP + L-Malate → NADPH + CO2 + Pyruvate  (cytosol_0)
   Genes: fig|266.10.peg.5000 or fig|266.10.peg.803

Genes: fig|266.10.peg.3771, fig|266.10.peg.4014, fig|266.10.peg.4858, fig|266.10.peg.250, fig|266.10.peg.4652, fig|266.10.peg.3570, fig|266.10.peg.685, fig|266.10.peg.702, fig|266.10.peg.1044, fig|266.10.peg.4847, fig|266.10.peg.1200, fig|266.10.peg.5000, fig|266.10.peg.803, fig|266.10.peg.1968, fig|266.10.peg.3814, fig|266.10.peg.1876, fig|266.10.peg.2135, fig|266.10.peg.4403, fig|266.10.peg.4812